# Riboflavin metabolism - Listeria monocytogenes 10403S (serotype 1/2a)
KEGG pathway lmt00740
Organism: Listeria monocytogenes 10403S (serotype 1/2a) (Prokaryotes > Bacteria > Bacilli > Listeria)
Genes are placed on KEGG's reference pathway by orthology. The organism may not use every step.
Class: Metabolism > Metabolism of cofactors and vitamins

Reactions:
* 5-Amino-6-(5'-phospho-D-ribitylamino)uracil => 5-Amino-6-(1-D-ribitylamino)uracil. 5-Amino-6-(5'-phospho-D-ribitylamino)uracil + H2O <=> 5-Amino-6-(1-D-ribitylamino)uracil + Orthophosphate (R07280, EC 3.1.3.104). Catalysed by 5-amino-6-(5-phospho-D-ribitylamino)uracil phosphatase: LMRG_01568.
* Riboflavin => FMN. ATP + Riboflavin <=> ADP + FMN (R00549, EC 2.7.1.26). Catalysed by riboflavin kinase / FMN adenylyltransferase: LMRG_00779.
* FMN => FAD. ATP + FMN <=> Diphosphate + FAD (R00161, EC 2.7.7.2). Catalysed by riboflavin kinase / FMN adenylyltransferase: LMRG_00779.
* FMN => Reduced FMN. Reduced FMN + NAD+ <=> FMN + NADH + H+ (R05705, EC 1.5.1.39). Catalysed by FMN reductase [NAD(P)H]: LMRG_01265.
* FMN => Reduced FMN. Reduced FMN + NADP+ <=> FMN + NADPH + H+ (R05706, EC 1.5.1.38, 1.5.1.39). Catalysed by FMN reductase: LMRG_01492; FMN reductase (NADPH): LMRG_02035; FMN reductase [NAD(P)H]: LMRG_01265.
* Dimethylallyl diphosphate => Dimethylallyl phosphate. Dimethylallyl diphosphate + H2O <=> Dimethylallyl phosphate + Orthophosphate (R12896, EC 3.6.1.-). Catalysed by ADP-ribose diphosphatase: LMRG_01112.
* Prenol => Dimethylallyl phosphate. Prenol + ATP <=> Dimethylallyl phosphate + ADP (R12897, EC 2.7.1.-). Catalysed by hydroxyethylthiazole kinase: LMRG_00009.

Compounds on the reference map, across all species:
FAD; GTP; FMN; D-Ribulose 5-phosphate; Dimethylallyl diphosphate; Riboflavin; Ribitol; Reduced riboflavin; 5-Amino-6-(5'-phosphoribosylamino)uracil; 2,5-Diamino-6-(5-phospho-D-ribosylamino)pyrimidin-4(3H)-one; FADH2; Prenol; Lumichrome; Reduced FMN; Dimethylbenzimidazole; 6,7-Dimethyl-8-(D-ribityl)lumazine; 5-Amino-6-(5'-phospho-D-ribitylamino)uracil; 5-Amino-6-(1-D-ribitylamino)uracil; 7-Hydroxy-6-methyl-8-ribityllumazine; L-3,4-Dihydroxybutan-2-one 4-phosphate; 2-Amino-5-formylamino-6-(5-phospho-D-ribosylamino)pyrimidin-4(3H)-one; 2,5-Diamino-6-(5-phospho-D-ribitylamino)pyrimidin-4(3H)-one; Dimethylallyl phosphate; Prenylated FMNH2

Related pathways:
* Pentose phosphate pathway; Pentose and glucuronate interconversions; Purine metabolism; Porphyrin metabolism; Terpenoid backbone biosynthesis
